Glycolysis/gluconeogenesis in Acinetobacter baumannii IS 251
Subsystem of AGORA2 Acinetobacter baumannii IS 251, a genome-scale metabolic model of Acinetobacter baumannii IS 251, version 2.01. It holds 25 reactions and 34 genes.

- Ethanol + NAD+ ⇌ Acetaldehyde + H+ + NADH in the cytosol. alcohol dehydrogenase (ethanol) (EC 1.1.1.1, 1.1.1.71), encoded by ACINIS251_RS06885 or ACINIS251_RS16920 or ACINIS251_RS13185 or ACINIS251_RS07140.
- Acetaldehyde + H2O + NAD+ → Acetate + 2 H+ + NADH in the cytosol. Aldehyde Dehydrogenase (Acetaldehyde, NAD) (EC 1.2.1.3, 1.2.1.5), encoded by ACINIS251_RS08820 or ACINIS251_RS08150 or ACINIS251_RS05360 or ACINIS251_RS06870 or ACINIS251_RS22880 or ACINIS251_RS14170 or ACINIS251_RS14365.
- Acetate + ATP + CoA → Acetyl-CoA + AMP + Diphosphate in the cytosol. Acetyl Coenzyme A Synthetase (EC 6.2.1.1), encoded by ACINIS251_RS16290.
- S-Acetyldihydrolipoamide + CoA ⇌ Acetyl-CoA + dihydrolipoamide in the cytosol. pyruvate dehydrogenase (dihydrolipoamide) reversible (EC 2.3.1.12), encoded by ACINIS251_RS16380 or ACINIS251_RS18920.
- dihydrolipoamide + NAD+ → H+ + lipoamide + NADH in the cytosol. pyruvate dehydrogenase (dihydrolipoamide dehydrogenase) (EC 1.8.1.4), encoded by ACINIS251_RS10275 or ACINIS251_RS13265 or ACINIS251_RS18915.
- Acetaldehyde + Thiamine diphosphate ⇌ Hydroxy ethyl Thiamin diphosphate in the cytosol. Thiamin diphosphate carboxylase, encoded by ACINIS251_RS14180.
- D-Glyceraldehyde + H2O + NAD+ → D-glycerate + 2 H+ + NADH in the cytosol. aldehyde dehydrogenase D glyceraldehyde NAD, encoded by ACINIS251_RS14170 or ACINIS251_RS14365 or ACINIS251_RS05360 or ACINIS251_RS08820 or ACINIS251_RS08150 or ACINIS251_RS22880 or ACINIS251_RS06870.
- D-Glycerate 2-phosphate ⇌ H2O + Phosphoenolpyruvate in the cytosol. Enolase (EC 4.2.1.11), encoded by 903906.3.641_3.peg.
- ADP + H+ + Phosphoenolpyruvate → ATP + Pyruvate in the cytosol. Pyruvate Kinase (EC 2.7.1.40), no gene assigned.
- L-lactate + NAD+ ⇌ H+ + NADH + Pyruvate in the cytosol. L-Lactate Dehydrogenase (EC 1.1.1.27), encoded by ACINIS251_RS06275.
- ATP + H2O + Pyruvate → AMP + 2 H+ + Phosphoenolpyruvate + phosphate in the cytosol. phosphoenolpyruvate synthase (EC 2.7.9.2), encoded by ACINIS251_RS06555.
- ATP + D-Fructose 1-phosphate → ADP + D-Fructose 1,6-bisphosphate + H+ in the cytosol. fructose-1-phosphate kinase (EC 2.7.1.56), encoded by unknown gene and ACINIS251_RS07560.
- D-Fructose 1,6-bisphosphate ⇌ Dihydroxyacetone phosphate + Glyceraldehyde 3-phosphate in the cytosol. Fructose-Bisphosphate Aldolase (EC 4.1.2.13), encoded by 903906.3.3058_5.peg.
- Dihydroxyacetone phosphate ⇌ Glyceraldehyde 3-phosphate in the cytosol. Triose-Phosphate Isomerase (EC 5.3.1.1), encoded by 903906.3.3588_45.peg.
- Glyceraldehyde 3-phosphate + NAD+ + phosphate ⇌ 3-Phospho-D-glyceroyl phosphate + H+ + NADH in the cytosol. Glyceraldehyde-3-Phosphate Dehydrogenase (EC 1.2.1.12, 1.2.1.59), encoded by 903906.3.3741_13.peg or 903906.3.659_11.peg.
- Glyceraldehyde 3-phosphate + NADP+ + phosphate ⇌ 3-Phospho-D-glyceroyl phosphate + H+ + NADPH in the cytosol. D-Glyceraldehyde-3-phosphate:NADP+ oxidoreductase(phosphorylating) (EC 1.2.1.13, 1.2.1.59), encoded by 903906.3.1890_15.peg or 903906.3.3741_13.peg.
- 3-Phospho-D-glycerate + ATP ⇌ 3-Phospho-D-glyceroyl phosphate + ADP in the cytosol. Phosphoglycerate Kinase (EC 2.7.2.3), encoded by 903906.3.3060_30.peg.
- D-Fructose 1,6-bisphosphate + H2O → D-Fructose 6-phosphate + phosphate in the cytosol. Fructose-Bisphosphatase (EC 3.1.3.11), encoded by 903906.3.1830_8.peg.
- beta-D-glucose 6-phosphate ⇌ D-Fructose 6-phosphate in the cytosol. beta-D-Glucose 6-phosphate ketol-isomerase (EC 5.3.1.9), encoded by ACINIS251_RS06300.
- D-Glucose 6-phosphate ⇌ D-Fructose 6-phosphate in the cytosol. Glucose-6-Phosphate Isomerase (EC 5.3.1.9), encoded by 903906.3.323_27.peg.
- GTP + Oxaloacetate → CO2 + GDP + Phosphoenolpyruvate in the cytosol. Phosphoenolpyruvate Carboxykinase (GTP) (EC 4.1.1.32), encoded by 903906.3.1118_21.peg.
- ATP + D-Tagatose 6-phosphate → ADP + H+ + D-Tagatose 1,6-biphosphate in the cytosol. Phosphofructokinase (EC 2.7.1.11), encoded by ACINIS251_RS07560 and unknown gene.
- D-Glycerate 2-phosphate ⇌ 3-Phospho-D-glycerate in the cytosol. Phosphoglycerate Mutase (EC 5.4.2.1, 5.4.2.11, 5.4.2.12), encoded by 903906.3.1552_34.peg.
- D-Glucose 1-phosphate ⇌ D-Glucose 6-phosphate in the cytosol. Phosphoglucomutase (EC 5.4.2.2, 5.4.2.5, 5.4.2.8), encoded by ACINIS251_RS09280.
- D-Glucose 6-phosphate ⇌ beta-D-glucose 6-phosphate in the cytosol. alpha-D-Glucose 6-phosphate ketol-isomerase (EC 5.3.1.9), encoded by ACINIS251_RS06300.